Phenylalanine, tyrosine and tryptophan biosynthesis in Bacillus glycinifermentans
Subsystem of KBase model GCF_900093775.1, a genome-scale metabolic model of Bacillus glycinifermentans. It holds 19 reactions and 19 genes.
The model file names no subsystems; reactions are grouped by the subsystem or pathway that their identifiers have in BiGG, VMH, KEGG or MetaCyc, so a group may be only a fragment of its pathway.

- ATP + Shikimate <-> ADP + H+ + 3-phosphoshikimate in the cytosol. ATP:shikimate 3-phosphotransferase (EC 2.7.1.71), encoded by BGLY_RS02045.
- Phosphoenolpyruvate + 3-phosphoshikimate <-> Phosphate + 5-O--1-Carboxyvinyl-3-phosphoshikimate in the cytosol. Phosphoenolpyruvate:3-phosphoshikimate 5-O-(1-carboxyvinyl)-transferase (EC 2.5.1.19), encoded by BGLY_RS13230.
- 5-O--1-Carboxyvinyl-3-phosphoshikimate -> Phosphate + Chorismate in the cytosol. 5-O-(1-Carboxyvinyl)-3-phosphoshikimate phosphate-lyase (chorismate-forming) (EC 4.2.3.5), encoded by BGLY_RS13285.
- L-Glutamine + Chorismate -> Pyruvate + L-Glutamate + H+ + Anthranilate in the cytosol. Chorismate pyruvate-lyase (amino-accepting) (EC 4.1.3.27), encoded by BGLY_RS00480 and BGLY_RS13270.
- Anthranilate + PRPP -> PPi + H+ + N-5-phosphoribosyl-anthranilate in the cytosol. N-(5-Phospho-D-ribosyl)anthranilate:pyrophosphate phosphoribosyl-transferase (EC 2.4.2.18), encoded by BGLY_RS13265.
- N-5-phosphoribosyl-anthranilate <-> 1-(2-carboxyphenylamino)-1-deoxyribulose 5-phosphate in the cytosol. N-(5-Phospho-beta-D-ribosyl)anthranilate ketol-isomerase (EC 5.3.1.24), encoded by BGLY_RS13255.
- H+ + 1-(2-carboxyphenylamino)-1-deoxyribulose 5-phosphate -> H2O + CO2 + Indoleglycerol phosphate in the cytosol. 1-(2-Carboxyphenylamino)-1-deoxy-D-ribulose-5-phosphate carboxy-lyase(cyclizing) (EC 4.1.1.48), encoded by BGLY_RS13260.
- Indoleglycerol phosphate <-> Glyceraldehyde3-phosphate + indol in the cytosol. (1S,2R)-1-C-(indol-3-yl)glycerol 3-phosphate D-glyceraldehyde-3-phosphate-lyase (EC 4.1.2.8, 4.2.1.20), encoded by BGLY_RS13245 and BGLY_RS13250.
- L-Serine + indol -> H2O + L-Tryptophan in the cytosol. L-serine hydro-lyase (adding indole; L-tryptophan-forming) (EC 4.2.1.122, 4.2.1.20), encoded by BGLY_RS13245 and BGLY_RS13250.
- Chorismate -> Prephenate in the cytosol. Chorismate pyruvatemutase (EC 5.4.99.5), encoded by BGLY_RS13275.
- NAD + Prephenate -> NADH + CO2 + p-hydroxyphenylpyruvate in the cytosol. Prephenate:NAD+ oxidoreductase(decarboxylating) (EC 1.3.1.12), encoded by BGLY_RS13235.
- NADP + Prephenate -> NADPH + CO2 + p-hydroxyphenylpyruvate in the cytosol. Prephenate:NADP+ oxidoreductase(decarboxylating) (EC 1.3.1.13), encoded by BGLY_RS13235.
- H+ + Prephenate -> H2O + CO2 + Phenylpyruvate in the cytosol. prephenate hydro-lyase (decarboxylating; phenylpyruvate-forming) (EC 4.2.1.51, 4.2.1.91), encoded by BGLY_RS16095.
- Oxaloacetate + Pretyrosine <-> L-Aspartate + Prephenate in the cytosol. L-arogenate:2-oxoglutarate aminotransferase (EC 2.6.1.57, 2.6.1.78), encoded by BGLY_RS13240.
- NH3 + Chorismate -> H2O + Pyruvate + H+ + Anthranilate in the cytosol. chorismate pyruvate-lyase (amino-accepting; anthranilate-forming) (EC 4.1.3.27), encoded by BGLY_RS00480 and BGLY_RS13270.
- NADP + Shikimate <-> NADPH + H+ + 3-Dehydroshikimate in the cytosol. Shikimate:NADP+ 3-oxidoreductase (EC 1.1.1.25, 1.1.1.282), encoded by BGLY_RS15020.
- H2O + Phosphoenolpyruvate + D-Erythrose4-phosphate -> Phosphate + DAHP in the cytosol. Phosphoenolpyruvate:D-erythrose-4-phosphate C-(1-carboxyvinyl)transferase (phosphate hydrolysing, 2-carboxy-2-oxoethyl-forming) (EC 2.5.1.54, 4.1.2.15), encoded by BGLY_RS17425.
- DAHP -> Phosphate + 5-Dehydroquinate in the cytosol. 2-Dehydro-3-deoxy-D-arabino-heptonate 7-phosphate phosphate-lyase (cyclyzing) (EC 4.2.3.4), encoded by BGLY_RS13280.
- 5-Dehydroquinate -> H2O + 3-Dehydroshikimate in the cytosol. 3-Dehydroquinate hydro-lyase (EC 4.2.1.10), encoded by BGLY_RS05020 or BGLY_RS14345.